A KEGG organism pathway
Organism: Enterobacter sp. N18-03635 (Prokaryotes > Bacteria > Enterobacteria > Enterobacter)
Derived from the reference map by orthology, which does not show that the pathway is active here.

[Reaction sequence 1]
1. 3-Phospho-D-glycerate => 3-Phosphonooxypyruvate. 3-Phospho-D-glycerate + NAD+ <=> 3-Phosphonooxypyruvate + NADH + H+ (R01513, EC 1.1.1.95). Catalysed by D-3-phosphoglycerate dehydrogenase / 2-oxoglutarate reductase: ELK40_18910, ELK40_21345.
2. 3-Phosphonooxypyruvate => O-Phospho-L-serine. O-Phospho-L-serine + 2-Oxoglutarate <=> 3-Phosphonooxypyruvate + L-Glutamate (R04173, EC 2.6.1.52). Catalysed by phosphoserine aminotransferase: serC (ELK40_07990).
3. O-Phospho-L-serine => L-Serine. O-Phospho-L-serine + H2O <=> L-Serine + Orthophosphate (R00582, EC 3.1.3.3). Catalysed by phosphoserine phosphatase: ELK40_03870.

[Reaction sequence 2 (genes listed for only part of it)]
1. Formaldehyde => Glycerone. Reaction R01440. No gene is listed for this step.
2. Glycerone => Glycerone phosphate. Reaction R01011. No gene is listed for this step.
3. Glycerone phosphate <=> D-Fructose 1,6-bisphosphate. D-Fructose 1,6-bisphosphate <=> Glycerone phosphate + D-Glyceraldehyde 3-phosphate (R01068, EC 4.1.2.13). Catalysed by fructose-bisphosphate aldolase, class II: ELK40_18940, ELK40_02435; fructose-bisphosphate aldolase, class I: ELK40_15095.
4. D-Fructose 1,6-bisphosphate => D-Fructose 6-phosphate. D-Fructose 1,6-bisphosphate + H2O <=> D-Fructose 6-phosphate + Orthophosphate (R00762, EC 3.1.3.11). Catalysed by fructose-1,6-bisphosphatase II: glpX (ELK40_22145); fructose-1,6-bisphosphatase I: ELK40_03040.

[Further reactions]
Glycine => L-Serine. 5,10-Methylenetetrahydrofolate + Glycine + H2O <=> Tetrahydrofolate + L-Serine (R00945, EC 2.1.2.1). Catalysed by glycine hydroxymethyltransferase: ELK40_16995.
2-Phospho-D-glycerate <=> Phosphoenolpyruvate. 2-Phospho-D-glycerate <=> Phosphoenolpyruvate + H2O (R00658, EC 4.2.1.11). Catalysed by enolase 1/2/3: ELK40_18365.
Phosphoenolpyruvate => Oxaloacetate. Orthophosphate + Oxaloacetate <=> H2O + Phosphoenolpyruvate + CO2 (R00345, EC 4.1.1.31). Catalysed by phosphoenolpyruvate carboxylase: ELK40_22020.
Oxaloacetate => (S)-Malate. (S)-Malate + NAD+ <=> Oxaloacetate + NADH + H+ (R00342, EC 1.1.1.37). Catalysed by malate dehydrogenase: ELK40_20295.
Acetate <=> Acetyl phosphate. ATP + Acetate <=> ADP + Acetyl phosphate (R00315, EC 2.7.2.1). Catalysed by acetate kinase: ELK40_15910.
Acetyl phosphate <=> Acetyl-CoA. Acetyl-CoA + Orthophosphate <=> CoA + Acetyl phosphate (R00230, EC 2.3.1.8). Catalysed by phosphate acetyltransferase: ELK40_15915.
Acetate <=> Acetyl-CoA. ATP + Acetate + CoA <=> AMP + Diphosphate + Acetyl-CoA (R00235, EC 6.2.1.1). Catalysed by acetyl-CoA synthetase: acs (ELK40_02395).
(2R)-3-Sulfolactate => 3-Sulfopyruvate. (2R)-3-Sulfolactate + NAD+ <=> 3-Sulfopyruvate + NADH + H+ (R07136, EC 1.1.1.37). Catalysed by malate dehydrogenase: ELK40_20295.
D-Fructose 6-phosphate => D-Fructose 1,6-bisphosphate. ATP + D-Fructose 6-phosphate <=> ADP + D-Fructose 1,6-bisphosphate (R00756, EC 2.7.1.11). Catalysed by 6-phosphofructokinase 1: ELK40_22185; 6-phosphofructokinase 2: pfkB (ELK40_09485).
L-Serine => 5,10-Methylenetetrahydromethanopterin. L-Serine + 5,6,7,8-Tetrahydromethanopterin <=> 5,10-Methylenetetrahydromethanopterin + Glycine + H2O (R09099, EC 2.1.2.1). Catalysed by glycine hydroxymethyltransferase: ELK40_16995.
2-Phospho-D-glycerate <=> 3-Phospho-D-glycerate (R01518, EC 5.4.2.11, 5.4.2.12). Catalysed by 2,3-bisphosphoglycerate-dependent phosphoglycerate mutase: ELK40_07065; 2,3-bisphosphoglycerate-independent phosphoglycerate mutase: ELK40_01400; 2,3-bisphosphoglycerate-dependent phosphoglycerate mutase: gpmB (ELK40_03915).
Formate => CO2. Formate + NAD+ <=> H+ + CO2 + NADH (R00519, EC 1.17.1.9). Catalysed by formate dehydrogenase major subunit: fdnG (ELK40_22270); formate dehydrogenase iron-sulfur subunit: fdxH (ELK40_22275); formate dehydrogenase subunit gamma: ELK40_22280.
CO2 => Formate. CO2 + Hydrogen <=> Formate (R12754, EC 1.17.98.5). Catalysed by formate dehydrogenase (hydrogenase) / hydrogen-dependent carbon dioxide reductase: ELK40_09660, ELK40_02415.
Pyruvate => Phosphoenolpyruvate. ATP + Pyruvate + H2O <=> AMP + Phosphoenolpyruvate + Orthophosphate (R00199, EC 2.7.9.2). Catalysed by pyruvate, water dikinase: ELK40_09615.
S-(Hydroxymethyl)glutathione => S-Formylglutathione. S-(Hydroxymethyl)glutathione + NAD+ <=> S-Formylglutathione + NADH + H+ (R06983, EC 1.1.1.284). Catalysed by S-(hydroxymethyl)glutathione dehydrogenase / alcohol dehydrogenase: ELK40_11045.
S-Formylglutathione => Formate. S-Formylglutathione + H2O <=> Formate + Glutathione (R00527, EC 3.1.2.12). Catalysed by S-formylglutathione hydrolase: fghA (ELK40_15360).

[Compounds on the reference map, across all species]
CO2; Pyruvate; Acetyl-CoA; Acetate; Oxaloacetate; Glycine; Glyoxylate; Formate; L-Serine; Formaldehyde; Phosphoenolpyruvate; L-Tyrosine; D-Fructose 6-phosphate; Tetrahydrofolate; Glycerone phosphate; D-Glyceraldehyde 3-phosphate; Methanol; 5,10-Methylenetetrahydrofolate; (S)-Malate; Hydroxypyruvate; Glycerone; 3-Phospho-D-glycerate; D-Ribulose 5-phosphate; Methylamine; Acetyl phosphate; D-Xylulose 5-phosphate; CO; D-Glycerate; 2-Oxoadipate; D-Fructose 1,6-bisphosphate; Tyramine; Dimethylamine; Trimethylamine; Sulfoacetaldehyde; 2-Phospho-D-glycerate; Methanofuran; Coenzyme F420; Formylmethanofuran; O-Phospho-L-serine; S-Formylglutathione; N-Methyl-L-glutamate; Reduced coenzyme F420; Trimethylamine N-oxide; 5,6,7,8-Tetrahydromethanopterin; 5-Formyl-5,6,7,8-tetrahydromethanopterin; Methane; 3-Phosphonooxypyruvate; Coenzyme M; 2-(Methylthio)ethanesulfonate; 5,10-Methenyltetrahydromethanopterin; L-Malyl-CoA; 5,10-Methylenetetrahydromethanopterin; 5-Methyl-5,6,7,8-tetrahydromethanopterin; Coenzyme B; 5-Amino-6-(1-D-ribitylamino)uracil; Coenzyme M 7-mercaptoheptanoylthreonine-phosphate heterodisulfide; 3-Sulfopyruvate; D-arabino-Hex-3-ulose 6-phosphate; (2R)-O-Phospho-3-sulfolactate; (2R)-3-Sulfolactate; S-(Hydroxymethyl)glutathione; (R)-(Homo)2-citrate; 2-Oxopimelate; 2-Oxosuberate; 7-Oxoheptanoic acid; 7-Mercaptoheptanoic acid; 7-Mercaptoheptanoylthreonine; (-)-threo-Iso(homo)2-citrate; (R)-(Homo)3-citrate; (-)-threo-Iso(homo)3-citrate; 5-Methyl-H4SPT; Tetrahydrosarcinapterin; Coenzyme F420-3; Coenzyme F420-1; Coenzyme F420-0; 7,8-Didemethyl-8-hydroxy-5-deazariboflavin; (2S)-Lactyl-2-diphospho-5'-guanosine; (2S)-2-Phospholactate; cis-(Homo)2-aconitate; cis-(Homo)3-aconitate; gamma-Glutamyltyramine; (5-Formylfuran-3-yl)methyl phosphate; [5-(Aminomethyl)furan-3-yl]methyl phosphate; [5-(Aminomethyl)furan-3-yl]methyl diphosphate; (4-{4-[2-(gamma-L-Glutamylamino)ethyl]phenoxymethyl}furan-2-yl)methanamine; 5-Amino-5-(4-hydroxybenzyl)-6-(D-ribitylimino)-5,6-dihydrouracil; Dehydro coenzyme F420-0; Enolpyruvoyl-2-diphospho-5'-guanosine

The pathway described above: Methane metabolism - Enterobacter sp. N18-03635
KEGG pathway enb00680
Class: Metabolism > Energy metabolism

Methane is metabolized principally by methanotrophs and methanogens in the global carbon cycle. Methanotrophs consume methane as the only source of carbon, while methanogens produce methane as a metabolic byproduct. Methylotrophs, which are microorganisms that can obtain energy for growth by oxidizing one-carbon compounds, such as methanol and methane, are situated between methanotrophs and methanogens. Methanogens can obtain energy for growth by converting a limited number of substrates to methane under anaerobic conditions. Three types of methanogenic pathways are known: CO2 to methane, methanol to methane, and acetate to methane. Methanogens use 2-mercaptoethanesulfonate (CoM; coenzyme M) as the terminal methyl carrier in methanogenesis and have four enzymes for CoM biosynthesis. Coenzyme B-Coenzyme M heterodisulfide reductase (Hdr), requiring for the final reaction steps of methanogenic pathway, is divided into two types: cytoplasmic HdrABC in most methanogens and membrane-bound HdrED in Methanosarcina species. In methanotrophs and methyltrophs methane is oxidized to form formaldehyde, which is at the diverging point for further oxidation to CO2 for energy source and assimilation for biosynthesis. There are three pathways that convert formaldehyde to C2 or C3 compounds: serine pathway, ribulose monophosphate pathway, and xylulose monophosphate pathway. The first two pathways are found in prokaryotes and the third is found in yeast. As a special case of methylotrophs, various amines can be used as carbon sources in trimethylamine metabolism.

[Modules complete in this genome]
Serine biosynthesis, glycerate-3P => serine (M00020)

[Related pathways]
Glycolysis / Gluconeogenesis; Pentose phosphate pathway; Glycine, serine and threonine metabolism; Lysine biosynthesis; Glyoxylate and dicarboxylate metabolism; Other carbon fixation pathways; Riboflavin metabolism; Folate biosynthesis; Nitrogen metabolism; Sulfur metabolism
